E3R11_ (sirno/niche_expansion_data): Lipopolysaccharide Biosynthesis / Recycling
Organism: an organism or community that the file does not name
36 reactions and 34 genes.
The model file names no subsystems; reactions are grouped by the subsystem or pathway that their identifiers have in BiGG, VMH, KEGG or MetaCyc, so a group may be only a fragment of its pathway.

1. KDO(2)-lipid IV A transport via ABC system (periplasm to extracellular) (K2L4Aabctex)
   ATP [cytosol] + H2O [cytosol] + KDO(2)-lipid IV(A) [periplasm] → ADP [cytosol] + H+ [cytosol] + Phosphate [cytosol] + KDO(2)-lipid IV(A) [extracellular space]
   Genes: (SEED_fig_6666666_304737_peg_745 and SEED_fig_6666666_304737_peg_746 and SEED_fig_6666666_304737_peg_747 and SEED_fig_6666666_304737_peg_788) or (SEED_fig_6666666_304737_peg_745 and SEED_fig_6666666_304737_peg_746 and SEED_fig_6666666_304737_peg_747 and SEED_fig_6666666_304737_peg_787 and SEED_fig_6666666_304737_peg_788)

2. 3-deoxy -D-manno-octulosonic -acid 8-phosphate synthase (KDOPS), EC 2.5.1.55
   D-Arabinose 5-phosphate + H2O + Phosphoenolpyruvate → 3-Deoxy-D-manno-octulosonate 8-phosphate + Phosphate  (cytosol)
   Genes: SEED_fig_6666666_304737_peg_3770

3. 3-deoxy-manno-octulosonate-8-phosphatase (KDOPP), EC 3.1.3.45
   H2O + 3-Deoxy-D-manno-octulosonate 8-phosphate → 3-Deoxy-D-manno-2-octulosonate + Phosphate  (cytosol)
   Genes: SEED_fig_6666666_304737_peg_748

4. 3-deoxy-manno-octulosonate cytidylyltransferase (KDOCT2), EC 2.7.7.38
   CTP + 3-Deoxy-D-manno-2-octulosonate → CMP-3-deoxy-D-manno-octulosonate + Diphosphate  (cytosol)
   Genes: SEED_fig_6666666_304737_peg_3664

5. 3-deoxy-D-manno-octulosonic acid transferase (MOAT), EC 2.4.99.12
   CMP-3-deoxy-D-manno-octulosonate + 2,3,2'3'-Tetrakis(beta-hydroxymyristoyl)-D-glucosaminyl-1,6-beta-D-glucosamine 1,4'-bisphosphate → CMP + H+ + KDO-lipid IV(A)  (cytosol)
   Genes: SEED_fig_6666666_304737_peg_552

6. 3-deoxy-D-manno-octulosonic acid transferase (MOAT2), EC 2.4.99.13
   CMP-3-deoxy-D-manno-octulosonate + KDO-lipid IV(A) → CMP + H+ + KDO(2)-lipid IV(A)  (cytosol)
   Genes: SEED_fig_6666666_304737_peg_552

7. Endotoxin Synthesis (lauroyl transferase) (EDTXS1), EC 2.3.1.241
   Dodecanoyl-ACP (n-C12:0ACP) + KDO(2)-lipid IV(A) → Acyl carrier protein + KDO(2)-lipid IV(A) with laurate  (cytosol)
   Genes: SEED_fig_6666666_304737_peg_530

8. UDP-N-acetylglucosamine acyltransferase (UAGAAT), EC 2.3.1.129
   (R)-3-Hydroxytetradecanoyl-[acyl-carrier protein] + UDP-N-acetyl-D-glucosamine ⇌ Acyl carrier protein + UDP-3-O-(3-hydroxytetradecanoyl)-N-acetylglucosamine  (cytosol)
   Genes: SEED_fig_6666666_304737_peg_2033 or (SEED_fig_6666666_304737_peg_138 and SEED_fig_6666666_304737_peg_2033)

9. UDP-3-O-acetylglucosamine deacetylase (UHGADA), EC 3.5.1.108
   H2O + UDP-3-O-(3-hydroxytetradecanoyl)-N-acetylglucosamine → Acetate + UDP-3-O-(3-hydroxytetradecanoyl)-D-glucosamine  (cytosol)
   Genes: SEED_fig_6666666_304737_peg_4035

10. UDP-3-O-(3-hydroxymyristoyl)glucosamine acyltransferase (U23GAAT), EC 2.3.1.191
   (R)-3-Hydroxytetradecanoyl-[acyl-carrier protein] + UDP-3-O-(3-hydroxytetradecanoyl)-D-glucosamine → Acyl carrier protein + H+ + UDP-2,3-bis(3-hydroxytetradecanoyl)glucosamine  (cytosol)
   Genes: SEED_fig_6666666_304737_peg_2035

11. Lipid A disaccaride synthase (LPADSS), EC 2.4.1.182
   2,3-Bis(3-hydroxytetradecanoyl)-beta-D-glucosaminyl 1-phosphate + UDP-2,3-bis(3-hydroxytetradecanoyl)glucosamine → H+ + Lipid A Disaccharide + UDP  (cytosol)
   Genes: SEED_fig_6666666_304737_peg_2032

12. Tetraacyldisaccharide 4'kinase (TDSK), EC 2.7.1.130
   ATP + Lipid A Disaccharide → ADP + H+ + 2,3,2'3'-Tetrakis(beta-hydroxymyristoyl)-D-glucosaminyl-1,6-beta-D-glucosamine 1,4'-bisphosphate  (cytosol)
   Genes: SEED_fig_6666666_304737_peg_3666

13. UDP-sugar hydrolase (USHD), EC 3.6.1.54
   H2O + UDP-2,3-bis(3-hydroxytetradecanoyl)glucosamine → 2 H+ + 2,3-Bis(3-hydroxytetradecanoyl)-beta-D-glucosaminyl 1-phosphate + UMP  (cytosol)
   Genes: SEED_fig_6666666_304737_peg_2234 or SEED_fig_6666666_304737_peg_3769

14. Endotoxin Synthesis (myristoyl transferase) (EDTXS2), EC 2.3.1.243
   KDO(2)-lipid IV(A) with laurate + Myristoyl-ACP (n-C14:0ACP) → Acyl carrier protein + KDO(2)-lipid (A)  (cytosol)
   Genes: SEED_fig_6666666_304737_peg_529

15. Heptosyltransferase I (LPS core synthesis) (HEPT1), EC 2.4
   ADP-L-glycero-D-manno-heptose + KDO(2)-lipid (A) → ADP + H+ + Heptosyl-kdo2-lipidA  (cytosol)

16. Heptosyltransferase II (LPS core synthesis) (HEPT2), EC 2
   ADP-L-glycero-D-manno-heptose + Heptosyl-kdo2-lipidA → ADP + H+ + Heptosyl-heptosyl-kdo2-lipidA  (cytosol)
   Genes: SEED_fig_6666666_304737_peg_539 or SEED_fig_6666666_304737_peg_555

17. Glucosyltransferase (LPS core synthesis) (glucosyl-(1->4Hep1)-heptosyl-(1->3)-heptosyl-(1->5)-kdo2-lipidA) (GLCTR4)
   Heptosyl-heptosyl-kdo2-lipidA + UDPglucose → H+ + UDP + Glucosyl-heptosyl-heptosyl-kdo2-lipidA  (cytosol)
   Genes: SEED_fig_6666666_304737_peg_540

18. Heptosyltransferase (LPS core synthesis) (heptosyl-(1->3Hep2)-glucosyl-(1->4Hep1)-heptosyl-(1->3)-heptosyl-(1->5)-kdo2-lipidA) (HEPT5)
   ADP-L-glycero-D-manno-heptose + Glucosyl-heptosyl-heptosyl-kdo2-lipidA → ADP + H+ + Heptosyl-glucosyl-heptosyl-heptosyl-kdo2-lipidA  (cytosol)

19. Geobacter metallireucens modelified lipid A transport via ABC system (periplasm) (GM1LIPAabcpp)
   ATP [cytosol] + H2O [cytosol] + Heptosyl-glucosyl-heptosyl-heptosyl-kdo2-lipidA [cytosol] → ADP [cytosol] + H+ [cytosol] + Phosphate [cytosol] + Heptosyl-glucosyl-heptosyl-heptosyl-kdo2-lipidA [periplasm]
   Genes: SEED_fig_6666666_304737_peg_455

20. 4-amino-4-deoxy-L-arabinotransferase (LPS lipid A modification, periplasmic face of membrane)) (LA4NTGM1pp)
   Undecaprenyl phosphate-4-amino-4-deoxy-L-arabinose + Heptosyl-glucosyl-heptosyl-heptosyl-kdo2-lipidA → Undecaprenyl phosphate + 4-Amino-4-deoxy-L-arabinose modified core oligosaccharide lipid A (G. metallireducens, variant 1)  (periplasm)

21. G. metallireducens core lipid A transport via ABC system (periplasm to extracellular) (GM1LIPAabctex)
   ATP [cytosol] + H2O [cytosol] + 4-Amino-4-deoxy-L-arabinose modified core oligosaccharide lipid A (G. metallireducens, variant 1) [periplasm] → ADP [cytosol] + H+ [cytosol] + Phosphate [cytosol] + 4-Amino-4-deoxy-L-arabinose modified core oligosaccharide lipid A (G. metallireducens, variant 1) [extracellular space]

22. Undecaprenyl phosphate transport (cytoplasm to periplasm) (UDCPPtppi)
   Undecaprenyl phosphate [periplasm] → Undecaprenyl phosphate [cytosol]

23. Lipid A transport via ABC system (periplasm) (LIPAabcpp)
   ATP [cytosol] + H2O [cytosol] + KDO(2)-lipid (A) [cytosol] → ADP [cytosol] + H+ [cytosol] + Phosphate [cytosol] + KDO(2)-lipid (A) [periplasm]
   Genes: SEED_fig_6666666_304737_peg_3667 or SEED_fig_6666666_304737_peg_455

24. Lipid A transport via ABC system (periplasm to extracellular) (LIPAabctex)
   ATP [cytosol] + H2O [cytosol] + KDO(2)-lipid (A) [periplasm] → ADP [cytosol] + H+ [cytosol] + Phosphate [cytosol] + KDO(2)-lipid (A) [extracellular space]
   Genes: (SEED_fig_6666666_304737_peg_745 and SEED_fig_6666666_304737_peg_746 and SEED_fig_6666666_304737_peg_747 and SEED_fig_6666666_304737_peg_788) or (SEED_fig_6666666_304737_peg_745 and SEED_fig_6666666_304737_peg_746 and SEED_fig_6666666_304737_peg_747 and SEED_fig_6666666_304737_peg_787 and SEED_fig_6666666_304737_peg_788)

25. Endotoxin Synthesis (palmitoleoyl ACP) (EDTXS3)
   Cis-hexadec-9-enoyl-[acyl-carrier protein] (n-C16:1) + KDO(2)-lipid IV(A) → Acyl carrier protein + KDO(2)-lipid IV(A) with palmitoleoyl  (cytosol)

26. Endotoxin Synthesis (myristoyl transferase) (EDTXS4)
   KDO(2)-lipid IV(A) with palmitoleoyl + Myristoyl-ACP (n-C14:0ACP) → Acyl carrier protein + Cold adapted KDO(2)-lipid (A)  (cytosol)
   Genes: SEED_fig_6666666_304737_peg_529

27. Lipid (cold) A transport via ABC system (periplasm) (LIPACabcpp)
   ATP [cytosol] + H2O [cytosol] + Cold adapted KDO(2)-lipid (A) [cytosol] → ADP [cytosol] + H+ [cytosol] + Phosphate [cytosol] + Cold adapted KDO(2)-lipid (A) [periplasm]
   Genes: SEED_fig_6666666_304737_peg_3667

28. Cold lipid A transport via ABC system (periplasm to extracellular) (CLIPAabctex)
   ATP [cytosol] + H2O [cytosol] + Cold adapted KDO(2)-lipid (A) [periplasm] → ADP [cytosol] + H+ [cytosol] + Phosphate [cytosol] + Cold adapted KDO(2)-lipid (A) [extracellular space]
   Genes: (SEED_fig_6666666_304737_peg_745 and SEED_fig_6666666_304737_peg_746 and SEED_fig_6666666_304737_peg_747 and SEED_fig_6666666_304737_peg_788) or (SEED_fig_6666666_304737_peg_745 and SEED_fig_6666666_304737_peg_746 and SEED_fig_6666666_304737_peg_747 and SEED_fig_6666666_304737_peg_787 and SEED_fig_6666666_304737_peg_788)

29. Sedoheptulose 7-phosphate isomerase (S7PI), EC 5.3.1.28
   Sedoheptulose 7-phosphate → D-Glycero-D-manno-heptose 7-phosphate  (cytosol)
   Genes: SEED_fig_6666666_304737_peg_2016 or SEED_fig_6666666_304737_peg_3649 or SEED_fig_6666666_304737_peg_4018

30. D-glycero-D-manno-heptose 7-phosphate kinase (GMHEPK)
   ATP + D-Glycero-D-manno-heptose 7-phosphate → ADP + D-Glycero-D-manno-heptose 1,7-bisphosphate + H+  (cytosol)
   Genes: SEED_fig_6666666_304737_peg_1112

31. D-glycero-D-manno-heptose 1,7-bisphosphate phosphatase (GMHEPPA)
   D-Glycero-D-manno-heptose 1,7-bisphosphate + H2O → D-Glycero-D-manno-heptose 1-phosphate + Phosphate  (cytosol)
   Genes: SEED_fig_6666666_304737_peg_1605

32. D-glycero-D-manno-hepose 1-phosphate adenyltransferase (GMHEPAT), EC 2.7.7.70
   ATP + D-Glycero-D-manno-heptose 1-phosphate + H+ → ADP-D-glycero-D-manno-heptose + Diphosphate  (cytosol)
   Genes: SEED_fig_6666666_304737_peg_1112

33. ADP-D-glycero-D-manno-heptose epimerase (AGMHE), EC 5.1.3.20
   ADP-D-glycero-D-manno-heptose → ADP-L-glycero-D-manno-heptose  (cytosol)
   Genes: SEED_fig_6666666_304737_peg_548 or SEED_fig_6666666_304737_peg_559

34. UDP-glucuronate C-4'' decarboxylase (UDPGDC), EC 1.1.1.305
   NAD+ + UDP-D-glucuronate → CO2 + NADH + UDP-4-keto-pyranose  (cytosol)
   Genes: SEED_fig_6666666_304737_peg_565

35. UDP-4''-ketopentose:UDP-4-amino-4-deoxy-L-arabinose aminotransferase (UDPKAAT), EC 2.6.1.87
   L-Glutamate + UDP-4-keto-pyranose ⇌ 2-Oxoglutarate + Uridine 5''-diphospho-{beta}-4-deoxy-4-amino-L-arabinose  (cytosol)
   Genes: SEED_fig_6666666_304737_peg_561 or SEED_fig_6666666_304737_peg_575

36. Transport (cytoplasm to periplasm) (ULA4Ntppi)
   Undecaprenyl phosphate-4-amino-4-deoxy-L-arabinose [cytosol] → Undecaprenyl phosphate-4-amino-4-deoxy-L-arabinose [periplasm]

Genes: SEED_fig_6666666_304737_peg_548, SEED_fig_6666666_304737_peg_559, SEED_fig_6666666_304737_peg_745, SEED_fig_6666666_304737_peg_746, SEED_fig_6666666_304737_peg_747, SEED_fig_6666666_304737_peg_788, SEED_fig_6666666_304737_peg_787, SEED_fig_6666666_304737_peg_530, SEED_fig_6666666_304737_peg_529, SEED_fig_6666666_304737_peg_540, SEED_fig_6666666_304737_peg_455, SEED_fig_6666666_304737_peg_1112, SEED_fig_6666666_304737_peg_1605, SEED_fig_6666666_304737_peg_539, SEED_fig_6666666_304737_peg_555, SEED_fig_6666666_304737_peg_3664, SEED_fig_6666666_304737_peg_748, SEED_fig_6666666_304737_peg_3770, SEED_fig_6666666_304737_peg_3667, SEED_fig_6666666_304737_peg_2032, SEED_fig_6666666_304737_peg_552, SEED_fig_6666666_304737_peg_2016, SEED_fig_6666666_304737_peg_3649, SEED_fig_6666666_304737_peg_4018, SEED_fig_6666666_304737_peg_3666, SEED_fig_6666666_304737_peg_2035, SEED_fig_6666666_304737_peg_2033, SEED_fig_6666666_304737_peg_138, SEED_fig_6666666_304737_peg_565, SEED_fig_6666666_304737_peg_561, SEED_fig_6666666_304737_peg_575, SEED_fig_6666666_304737_peg_4035, SEED_fig_6666666_304737_peg_2234, SEED_fig_6666666_304737_peg_3769